One subsystem of AGORA 1.03 Megamonas hypermegale ART12/1, a genome-scale metabolic model of Megamonas hypermegale ART12/1: 32 reactions and 25 genes.

1. Cobinamide adenyltransferase, EC 2.5.1.17
   ATP + Cobinamide + H+ ⇌ Adenosyl cobinamide + triphosphate(5-)  (cytosol)
   Genes: 657316.3.peg.1442 or 657316.3.peg.194 or 657316.3.peg.2662

2. Adenosyl cobinamide kinase, EC 2.7.1.156
   Adenosyl cobinamide + ATP → Adenosyl cobinamide phosphate + ADP + H+  (cytosol)
   Genes: 657316.3.peg.2004

3. Adenosyl cobinamide phosphate guanyltransferase, EC 2.7.7.62
   Adenosyl cobinamide phosphate + GTP + H+ → Adenosine-GDP-cobinamide + Diphosphate  (cytosol)
   Genes: 657316.3.peg.2004

4. Adenosylcobalamin 5-phosphate synthase, EC 2.7.8.26
   Adenosine-GDP-cobinamide + N1-(alpha-D-ribosyl)-5,6-dimethylbenzimidazole → Adenosylcobalamin + GMP + H+  (cytosol)
   Genes: 657316.3.peg.2005

5. cob(I)alamin adenosyltransferase, EC 2.5.1.17
   ATP + Cob(I)alamin + H+ ⇌ Adenosylcobalamin + triphosphate(5-)  (cytosol)
   Genes: 657316.3.peg.1442 or 657316.3.peg.194 or 657316.3.peg.2662

6. Adenosyl cobinamide kinase (GTP)
   Adenosyl cobinamide + GTP → Adenosyl cobinamide phosphate + GDP + H+  (cytosol)
   Genes: 657316.3.peg.2004

7. L threonine kinase, EC 2.7.1.177
   ATP + L-threonine → ADP + H+ + L-Threonine O-3-phosphate  (cytosol)
   Genes: 657316.3.peg.1413 and 657316.3.peg.1414

8. threonine-phosphate decarboxylase
   H+ + L-Threonine O-3-phosphate → D-1-Aminopropan-2-ol O-phosphate + CO2  (cytosol)
   Genes: 657316.3.peg.1412

9. adenosylcobinamide-phosphate synthase, EC 6.3.1.10
   adenosyl-cobyric acid + D-1-Aminopropan-2-ol O-phosphate + ATP → Adenosyl cobinamide phosphate + ADP + H+ + phosphate  (cytosol)
   Genes: 657316.3.peg.193

10. precorrin-3B C17-methyltransferase, EC 2.1.1.131
   S-Adenosyl-L-methionine + Precorrin 3B → S-Adenosyl-L-homocysteine + 3 H+ + Precorrin 4  (cytosol)
   Genes: 657316.3.peg.2060

11. precorrin-4 C11-methyltransferase, EC 2.1.1.133
   S-Adenosyl-L-methionine + Precorrin 4 → S-Adenosyl-L-homocysteine + H+ + Precorrin 5  (cytosol)
   Genes: 657316.3.peg.2062 and 657316.3.peg.2063

12. precorrin-6A reductase, EC 1.3.1.54
   H+ + NADPH + Precorrin 6A → NADP+ + Precorrin 6B  (cytosol)
   Genes: 657316.3.peg.2059

13. precorrin-6Y C5,15-methyltransferase (decarboxylating), EC 2.1.1.132
   2 S-Adenosyl-L-methionine + Precorrin 6B → 2 S-Adenosyl-L-homocysteine + CO2 + 2 H+ + Precorrin 8  (cytosol)
   Genes: 657316.3.peg.2064 and 657316.3.peg.2065

14. precorrin-8X methylmutase, EC 5.4.99.61
   H+ + Precorrin 8 → Hydrogenobyrinate  (cytosol)
   Genes: 657316.3.peg.2058

15. Hydrogenobyrinate  <=> Hydrogenobyrinate a,c diamide
   2 ATP + 2 L-glutamine + H2O + Hydrogenobyrinate → 2 ADP + 2 L-glutamate(1-) + H+ + Hydrogenobyrinate a,c diamide + Diphosphate  (cytosol)
   Genes: 657316.3.peg.2057

16. alpha-ribazole 5-phosphate phosphatase, EC 3.1.3.73
   N1-(5-Phospho-alpha-D-ribosyl)-5,6-dimethylbenzimidazole + H2O → phosphate + N1-(alpha-D-ribosyl)-5,6-dimethylbenzimidazole  (cytosol)

17. uroporphyrinogen methyltransferase, EC 2.1.1.107
   2 S-Adenosyl-L-methionine + Uroporphyrinogen III → 2 S-Adenosyl-L-homocysteine + dihydrosirohydrochlorin + H+  (cytosol)
   Genes: 657316.3.peg.644 and 657316.3.peg.645 and 657316.3.peg.646

18. precorrin-2 C20-methyltransferase, EC 2.1.1.130
   S-Adenosyl-L-methionine + dihydrosirohydrochlorin → S-Adenosyl-L-homocysteine + H+ + Precorrin 3 A  (cytosol)
   Genes: 657316.3.peg.200 and 657316.3.peg.201

19. sirohydrochlorin dehydrogenase (NAD), EC 1.3.1.76
   dihydrosirohydrochlorin + NAD+ → H+ + NADH + sirohydrochlorin  (cytosol)
   Genes: 657316.3.peg.644 and 657316.3.peg.645 and 657316.3.peg.646

20. sirohydrochlorin cobaltochelatase, irreversible
   Co2+ + sirohydrochlorin → cobalt-precorrin 2 + H+  (cytosol)
   Genes: 657316.3.peg.202

21. precorrin-2 C20-methyltransferase, EC 2.1.1.151
   S-Adenosyl-L-methionine + cobalt-precorrin 2 → S-Adenosyl-L-homocysteine + cobalt-precorrin 3 + H+  (cytosol)
   Genes: 657316.3.peg.200 and 657316.3.peg.201

22. precorrin-3B C17-methyltransferase, EC 2.1.1.131
   S-Adenosyl-L-methionine + cobalt-precorrin 3 → S-Adenosyl-L-homocysteine + cobalt-precorrin 4  (cytosol)
   Genes: 657316.3.peg.2060

23. precorrin-4 C11-methyltransferase, EC 2.1.1.133
   S-Adenosyl-L-methionine + cobalt-precorrin 4 → S-Adenosyl-L-homocysteine + cobalt-precorrin 5 + H+  (cytosol)
   Genes: 657316.3.peg.2062 and 657316.3.peg.2063

24. precorrin-5 C1-methyltransferase, EC 2.1.1.-
   S-Adenosyl-L-methionine + cobalt-precorrin 5 + H2O → acetaldehyde + S-Adenosyl-L-homocysteine + cobalt-precorrin 6 + H+  (cytosol)
   Genes: 657316.3.peg.2066

25. precorrin-6A reductase, EC 1.3.1.54
   cobalt-precorrin 6 + H+ + NADPH → cobalt-dihydro-precorrin 6 + NADP+  (cytosol)
   Genes: 657316.3.peg.2059

26. precorrin-6Y C5,15-methyltransferase (decarboxylating), EC 2.1.1.132
   2 S-Adenosyl-L-methionine + cobalt-dihydro-precorrin 6 → 2 S-Adenosyl-L-homocysteine + CO2 + cobalt-precorrin 8 + H+  (cytosol)
   Genes: 657316.3.peg.2065

27. precorrin-8X methylmutase, EC 5.4.99.60
   cobalt-precorrin 8 ⇌ Cobyrinate  (cytosol)
   Genes: 657316.3.peg.2058

28. Cob(II)yrinate a,c-diamide synthase (glutamine-hydrolysing)
   2 ATP + Cobyrinate + 2 L-glutamine + H2O → 2 ADP + Cob(II)yrinate a,c diamide + 2 L-glutamate(1-) + H+ + Diphosphate  (cytosol)
   Genes: 657316.3.peg.2057

29. cob(II)yrinic acid a,c-diamide reductase
   2 Cob(II)yrinate a,c diamide + NADH → 2 Cob(I)yrinate a,c diamide + H+ + NAD+  (cytosol)
   Genes: 657316.3.peg.2057

30. cob(I)yrinic acid a,c-diamide adenosyltransferase, EC 2.5.1.17
   ATP + Cob(I)yrinate a,c diamide + H+ → Adenosyl cobyrinate diamide + triphosphate(5-)  (cytosol)
   Genes: 657316.3.peg.1442 or 657316.3.peg.194 or 657316.3.peg.2662

31. adenosylcobyric acid synthase (glutamine-hydrolysing), EC 6.3.5.10
   Adenosyl cobyrinate diamide + 4 ATP + 4 L-glutamine + 4 H2O → adenosyl-cobyric acid + 4 ADP + 4 L-glutamate(1-) + 4 H+ + 4 phosphate  (cytosol)
   Genes: 657316.3.peg.2056

32. adenosylcobinamide-phosphate synthase, EC 6.3.1.10
   adenosyl-cobyric acid + 1-Aminopropan-2-ol + ATP → Adenosyl cobinamide + ADP + H+ + phosphate  (cytosol)
   Genes: 657316.3.peg.193

Genes: 657316.3.peg.2004, 657316.3.peg.193, 657316.3.peg.2056, 657316.3.peg.2005, 657316.3.peg.1442, 657316.3.peg.194, 657316.3.peg.2662, 657316.3.peg.200, 657316.3.peg.201, 657316.3.peg.2060, 657316.3.peg.2062, 657316.3.peg.2063, 657316.3.peg.2066, 657316.3.peg.2065, 657316.3.peg.2059, 657316.3.peg.2058, 657316.3.peg.2057, 657316.3.peg.1413, 657316.3.peg.1414, 657316.3.peg.2064, 657316.3.peg.202, 657316.3.peg.644, 657316.3.peg.645, 657316.3.peg.646, 657316.3.peg.1412

Subsystem: Vitamin B12 metabolism